Cholesterol metabolism in Homo sapiens
Subsystem of CCRF_CEM_Zielinski_2017_core (PhysiCelldFBA/dfba_sbml_models), a genome-scale metabolic model of Homo sapiens. It holds 15 reactions and 14 genes.
The model file names no subsystems; reactions are grouped by the subsystem or pathway that their identifiers have in BiGG, VMH, KEGG or MetaCyc, so a group may be only a fragment of its pathway.

1. C-4 sterol methyl oxidase (4,4-dimethylzymosterol) (C4STMO1r)
   4,4-dimethylzymosterol + 3 H+ + 3 NADPH + 3 O2 → 4-Methylzymosterol intermediate 1 + 4 H2O + 3 NADP+  (endoplasmic reticulum)
   Genes: MSMO1

2. C-3 sterol dehydrogenase (4-methylzymosterol) (C3STDH1Pr)
   4-Methylzymosterol intermediate 1 + NADP+ → 4-Methylzymosterol intermediate 2 + CO2 + H+ + NADPH  (endoplasmic reticulum)
   Genes: NSDHL

3. C-4 methyl sterol oxidase (C4STMO2Pr)
   4-Methylzymosterol intermediate 2 + NADP+ + O2 → CO2 + H+ + NADPH + zymosterol intermediate 2  (endoplasmic reticulum)
   Genes: NSDHL

4. C-3 sterol keto reductase (zymosterol) (C3STKR2r)
   H+ + NADPH + zymosterol intermediate 2 → NADP+ + zymosterol  (endoplasmic reticulum)
   Genes: HSD17B4

5. 3-beta-hydroxysteroid-delta(8),delta(7)-isomerase (EBP1r), EC 5.3.3.5
   zymosterol → Cholesta-7,24-dien-3beta-ol  (endoplasmic reticulum)
   Genes: EBP

6. 24-dehydrocholesterol reductase [Precursor] (DHCR242r)
   Cholesta-7,24-dien-3beta-ol + FADH2 + H+ → FAD + 5alpha-Cholest-7-en-3beta-ol  (endoplasmic reticulum)
   Genes: DHCR24

7. Lathosterol oxidase (LSTO2r), EC 1.14.21.6
   H+ + 5alpha-Cholest-7-en-3beta-ol + NADPH + O2 → 7-Dehydrocholesterol + 2 H2O + NADP+  (endoplasmic reticulum)
   Genes: SC5D

8. 7-dehydrocholesterol reductase (DHCR72r), EC 1.3.1.21
   7-Dehydrocholesterol + H+ + NADPH → Cholesterol + NADP+  (endoplasmic reticulum)
   Genes: DHCR7

9. sterol O-acyltransferase (acyl-Coenzyme A: cholesterol acyltransferase) 1 (SOAT11r)
   R group 1 Coenzyme A homo sapiens + Cholesterol → CoA + cholesterol ester  (endoplasmic reticulum)
   Genes: SOAT1

10. dimethylallyltranstransferase (DMATTx), EC 2.5.1.1
   Dimethylallyl diphosphate + Isopentenyl diphosphate → Geranyl diphosphate + Diphosphate  (peroxisome)
   Genes: FDPS

11. geranyltranstransferase (GRTTx), EC 2.5.1.10
   Geranyl diphosphate + Isopentenyl diphosphate → Farnesyl diphosphate + Diphosphate  (peroxisome)
   Genes: FDPS

12. hydroxymethylglutaryl-CoA lyase (HMGLm), EC 4.1.3.4
   Hydroxymethylglutaryl-CoA → Acetoacetate + Acetyl-CoA  (mitochondrion)
   Genes: HMGCL or HMGCLL1

13. cytochrome P450 lanosterol 14-alpha-demethylase (LNS14DMr)
   2 H+ + Lanosterol + 3 NADPH + 3 O2 → 4,4-dimethylcholesta-8,14,24-trienol + Formate + 4 H2O + 3 NADP+  (endoplasmic reticulum)
   Genes: CYP51A1

14. Squalene synthase (SQLSr), EC 2.5.1.21
   2 Farnesyl diphosphate + H+ + NADPH → NADP+ + 2 Diphosphate + Squalene  (endoplasmic reticulum)
   Genes: FDFT1

15. Squalene epoxidase, endoplasmic reticular (NADP) (SQLEr), EC 1.14.13.132, 1.14.14.17, 1.14.99.7
   H+ + NADPH + O2 + Squalene → (S)-Squalene-2,3-epoxide + H2O + NADP+  (endoplasmic reticulum)
   Genes: SQLE